Cardiolipin Biosynthesis CL(i-12:0/i-19:0/i-14:0/i-17:0) (SMP0053479, PW054387)

Organism: Homo sapiens
Category: Disease

Description:
Cardiolipin (CL) is an important component of the inner mitochondrial membrane where it constitutes about 20% of the total lipid composition. It is essential for the optimal function of numerous enzymes that are involved in mitochondrial energy metabolism. (Wikipedia) Cardiolipin biosynthesis occurs mainly in the mitochondria, but there also exists an alternative synthesis route for CDP-diacylglycerol that takes place in the endoplasmic reticulum. This second route may supplement this pathway. All membrane-localized enzymes are coloured dark green in the image. First, dihydroxyacetone phosphate (or glycerone phosphate) from glycolysis is used by the cytosolic enzyme glycerol-3-phosphate dehydrogenase [NAD(+)] to synthesize sn-glycerol 3-phosphate. Second, the mitochondrial outer membrane enzyme glycerol-3-phosphate acyltransferase esterifies an acyl-group to the sn-1 position of sn-glycerol 3-phosphate to form 1-acyl-sn-glycerol 3-phosphate (lysophosphatidic acid or LPA). Third, the enzyme 1-acyl-sn-glycerol-3-phosphate acyltransferase converts LPA into phosphatidic acid (PA or 1,2-diacyl-sn-glycerol 3-phosphate) by esterifying an acyl-group to the sn-2 position of the glycerol backbone. PA is then transferred to the inner mitochondrial membrane to continue cardiolipin synthesis. Fourth, magnesium-dependent phosphatidate cytidylyltransferase catalyzes the conversion of PA into CDP-diacylglycerol. Fifth, CDP-diacylglycerol--glycerol-3-phosphate 3-phosphatidyltransferase synthesizes phosphatidylglycerophosphate (PGP). Sixth, phosphatidylglycerophosphatase and protein-tyrosine phosphatase dephosphorylates PGP to form phosphatidylglycerol (PG). Last, cardiolipin synthase catalyzes the synthesis of cardiolipin by transferring a phosphatidyl group from a second CDP-diacylglycerol to PG. It requires a divalent metal cation cofactor. Newly synthesized cardiolipins undergo remodeling, a process carried out by the enzyme tafazzin. A mutated tafazzin gene disrupts this post-synthetic remodeling and causes Barth syndrome (BTHS), an X-linked human disease (PMID: 16973164). BTHS patients seem to lack acyl specificity and consequently, many potential cardiolipin species can exist (PMID: 16226238).

Proteins:
Phosphatidate cytidylyltransferase 2 (CDS2, O95674); Cardiolipin synthase (CRLS1, Q9UJA2); CDP-diacylglycerol--glycerol-3-phosphate 3-phosphatidyltransferase, mitochondrial (PGS1, Q32NB8); Glycerol-3-phosphate acyltransferase 1, mitochondrial (GPAM, Q9HCL2); Glycerol-3-phosphate dehydrogenase [NAD(+)], cytoplasmic (GPD1, P21695); Phosphatidylglycerophosphatase and protein-tyrosine phosphatase 1 (PTPMT1, Q8WUK0); 1-acyl-sn-glycerol-3-phosphate acyltransferase epsilon (AGPAT5, Q9NUQ2)

Metabolites:
CDP-DG(i-12:0/i-19:0); CDP-DG(i-14:0/i-17:0); CL(i-12:0/i-19:0/i-14:0/i-17:0); Coenzyme A; Cytidine monophosphate; Cytidine triphosphate; Dihydroxyacetone phosphate; Glycerol 3-phosphate; Hydrogen Ion; Isododecanoyl-CoA; Isononadecanoyl-CoA; LPA(i-12:0/0:0); NAD; NADH; PA(i-12:0/i-19:0); PG(i-12:0/i-19:0); PGP(i-12:0/i-19:0); Phosphate; Pyrophosphate; Water

Reactions and transport:
1. NADH + Dihydroxyacetone phosphate + Hydrogen Ion => NAD + Glycerol 3-phosphate; catalyst: Glycerol-3-phosphate dehydrogenase [NAD(+)], cytoplasmic (GPD1)
2. Isododecanoyl-CoA + Glycerol 3-phosphate => Coenzyme A + LPA(i-12:0/0:0); catalyst: Glycerol-3-phosphate acyltransferase 1, mitochondrial (GPAM)
3. LPA(i-12:0/0:0) + Isononadecanoyl-CoA => Coenzyme A + PA(i-12:0/i-19:0); catalyst: 1-acyl-sn-glycerol-3-phosphate acyltransferase epsilon (AGPAT5)
4. Cytidine triphosphate + PA(i-12:0/i-19:0) => CDP-DG(i-12:0/i-19:0) + Pyrophosphate; catalyst: Phosphatidate cytidylyltransferase 2 (CDS2); EC 2.7.7.41
5. CDP-DG(i-12:0/i-19:0) + Glycerol 3-phosphate => Cytidine monophosphate + PGP(i-12:0/i-19:0); catalyst: CDP-diacylglycerol--glycerol-3-phosphate 3-phosphatidyltransferase, mitochondrial (PGS1); EC 2.7.8.5
6. Water + PGP(i-12:0/i-19:0) => PG(i-12:0/i-19:0) + Phosphate; catalyst: Phosphatidylglycerophosphatase and protein-tyrosine phosphatase 1 (PTPMT1)
7. CDP-DG(i-14:0/i-17:0) + PG(i-12:0/i-19:0) => Cytidine monophosphate + CL(i-12:0/i-19:0/i-14:0/i-17:0); catalyst: Cardiolipin synthase (CRLS1)

Linked pathways:
Glycolysis via Dihydroxyacetone phosphate

References:
PMID 16678169, PMID 21173190, PMID 22409430, PMID 18238778, PMID 16460752, PMID 24549054, PMID 7772607, PMID 14702039, PMID 17974005